HOT1A3_NCBI_EC_numbers_gapfill_model_SEED_model (wosnat/HOT1A3-model): Geraniol degradation
Organism: an organism or community that the file does not name
4 reactions and 12 genes.
The model file names no subsystems; reactions are grouped by the subsystem or pathway that their identifiers have in BiGG, VMH, KEGG or MetaCyc, so a group may be only a fragment of its pathway.

1. 3-hydroxy-5-methylhex-4-enoyl-CoA hydro-lyase, EC 4.2.1.-, 4.2.1.17
   H2O + (2E)-5-Methylhexa-2,4-dienoyl-CoA <=> 3-Hydroxy-5-methylhex-4-enoyl-CoA  (cytosol_0)
   Genes: ACZ81_RS06160 or ACZ81_RS00075

2. 3-hydroxy-5-methylhex-4-enoyl-CoA:NAD+ oxidoreductase, EC 1.1.1.35
   NAD + 3-Hydroxy-5-methylhex-4-enoyl-CoA <=> NADH + H+ + 5-Methyl-3-oxo-4-hexenoyl-CoA  (cytosol_0)
   Genes: ACZ81_RS06160

3. 3-methylcrotonyl-CoA:acetyl-CoA C-acyltransferase, EC 2.3.1.-, 2.3.1.16
   CoA + 5-Methyl-3-oxo-4-hexenoyl-CoA <=> Acetyl-CoA + H+ + Dimethylacryloyl-CoA  (cytosol_0)
   Genes: ACZ81_RS05590 or ACZ81_RS10455 or ACZ81_RS08280 or ACZ81_RS04785 or ACZ81_RS08655 or ACZ81_RS05380 or ACZ81_RS02645 or ACZ81_RS06155 or ACZ81_RS13790 or ACZ81_RS13925

4. 7-methyl-3-oxo-6-octenoyl-CoA:acetyl-CoA C-acyltransferase, EC 2.3.1.-, 2.3.1.16
   CoA + 7-Methyl-3-oxo-6-octenoyl-CoA <=> Acetyl-CoA + 5-Methylhex-4-enoyl-CoA  (cytosol_0)
   Genes: ACZ81_RS13925 or ACZ81_RS13790 or ACZ81_RS06155 or ACZ81_RS02645 or ACZ81_RS05380 or ACZ81_RS08280 or ACZ81_RS10455 or ACZ81_RS05590 or ACZ81_RS08655 or ACZ81_RS04785